Oxidative Phosphorylation in an organism or community that the file does not name
Subsystem of YT_bin_21_pep (JianfengLiu1/Biohydrogen_GEMs_iMeta), a genome-scale metabolic model of an organism or community that the file does not name. It holds 3 reactions and 2 genes.
The model file names no subsystems; reactions are grouped by the subsystem or pathway that their identifiers have in BiGG, VMH, KEGG or MetaCyc, so a group may be only a fragment of its pathway.

- ATP [cytosol] + Calcium [extracellular space] + H2O [cytosol] => ADP [cytosol] + Calcium [cytosol] + H+ [cytosol] + Phosphate [cytosol]. Calcium transport via ABC system (EC 3.6.3.8), no gene assigned. Rhea 18105, 18106; MetaNetX MNXR96434.
- 2 H+ [cytosol] + Menaquinol 8 [cytosol] + Nitrate [cytosol] => H2O [cytosol] + 2 H+ [extracellular space] + Menaquinone 8 [cytosol] + Nitrite [cytosol]. Nitrate reductase (Menaquinol-8), no gene assigned. Rhea 29139, 29140; MetaNetX MNXR101988.
- H+ + Nicotinamide adenine dinucleotide phosphate - reduced + Oxidized thioredoxin => Nicotinamide adenine dinucleotide phosphate + Reduced thioredoxin in the cytosol. Thioredoxin reductase (NADPH) (EC 1.6.4.5, 1.8.1.9), encoded by YT_bin_21_GM000696 or YT_bin_21_GM001047. KEGG R02016; MetaNetX MNXR104766.

Genes: YT_bin_21_GM000696, YT_bin_21_GM001047